adenosine nucleotides degradation II in an organism or community that the file does not name
Subsystem of PJ (cumbof/muODE), a genome-scale metabolic model of an organism or community that the file does not name. It holds 28 reactions and 3 genes.

1. Adenosine 5'-monophosphate phosphohydrolase (rxn00132_c0), EC 3.1.3.5
   H2O + AMP -> Phosphate + Adenosine  (cytosol)
   Genes: CP102285_1_2790
   KEGG R00183; MetaNetX MNXR102037

2. Adenosine aminohydrolase (rxn01137_c0), EC 3.5.4.4
   H2O + H+ + Adenosine -> NH3 + Inosine  (cytosol)
   Genes: CP102285_1_2020
   KEGG R01560; MetaNetX MNXR95432

3. inosine:phosphate alpha-D-ribosyltransferase (rxn01358_c0), EC 2.4.2.1
   Phosphate + Inosine <-> Ribose 1-phosphate + HYXN  (cytosol)
   Genes: CP102285_1_1739 or CP102285_1_2020
   KEGG R01863; MetaNetX MNXR103347

4. Deoxyinosine:orthophosphate ribosyltransferase (rxn01985_c0), EC 2.4.2.1
   Phosphate + Deoxyinosine <-> HYXN + deoxyribose-1-phosphate  (cytosol)
   Genes: CP102285_1_1739 or CP102285_1_2020
   KEGG R02748; MetaNetX MNXR103348

5. Deoxyguanosine:orthophosphate ribosyltransferase (rxn01446_c0), EC 2.4.2.1
   Phosphate + Deoxyguanosine <-> Guanine + deoxyribose-1-phosphate  (cytosol)
   Genes: CP102285_1_1739 or CP102285_1_2020
   KEGG R01969; MetaNetX MNXR103346

6. guanosine:phosphate alpha-D-ribosyltransferase (rxn01548_c0), EC 2.4.2.1
   Phosphate + Guanosine <-> Ribose 1-phosphate + Guanine  (cytosol)
   Genes: CP102285_1_1739 or CP102285_1_2020
   KEGG R02147; MetaNetX MNXR103345

7. Adenosine:phosphate alpha-D-ribosyltransferase (rxn01138_c0), EC 2.4.2.1
   Phosphate + Adenosine <-> Adenine + Ribose 1-phosphate  (cytosol)
   Genes: CP102285_1_1739 or CP102285_1_2020
   KEGG R01561; MetaNetX MNXR103343

8. Deoxyadenosine:orthophosphate ribosyltransferase (rxn01859_c0), EC 2.4.2.1
   Phosphate + Deoxyadenosine <-> Adenine + deoxyribose-1-phosphate  (cytosol)
   Genes: CP102285_1_1739 or CP102285_1_2020
   KEGG R02557; MetaNetX MNXR103344

9. deoxyuridine:orthophosphate 2-deoxy-D-ribosyltransferase (rxn01799_c0), EC 2.4.2.1
   Phosphate + Deoxyuridine <-> Uracil + deoxyribose-1-phosphate  (cytosol)
   Genes: CP102285_1_1739 or CP102285_1_2020
   KEGG R02484; MetaNetX MNXR97818

10. purine-nucleoside:phosphate ribosyltransferase (rxn01684_c0), EC 2.4.2.1
   Phosphate + Nebularine <-> Ribose 1-phosphate + Purine  (cytosol)
   Genes: CP102285_1_1739 or CP102285_1_2020
   KEGG R08368; MetaNetX MNXR103350

11. Cytidine-5'-monophosphate phosphohydrolase (rxn00363_c0), EC 3.1.3.5
   H2O + CMP -> Phosphate + Cytidine  (cytosol)
   Genes: CP102285_1_2790
   KEGG R00511; MetaNetX MNXR102034

12. Uridine 5'-monophosphate phosphohydrolase (rxn00708_c0), EC 3.1.3.5
   H2O + UMP -> Phosphate + Uridine  (cytosol)
   Genes: CP102285_1_2790
   KEGG R00963; MetaNetX MNXR102032

13. Inosine 5'-monophosphate phosphohydrolase (rxn00831_c0), EC 3.1.3.5
   H2O + IMP -> Phosphate + Inosine  (cytosol)
   Genes: CP102285_1_2790
   KEGG R01126; MetaNetX MNXR102030

14. Guanosine 5'-monophosphate phosphohydrolase (rxn00913_c0), EC 3.1.3.5
   H2O + GMP -> Phosphate + Guanosine  (cytosol)
   Genes: CP102285_1_2790
   KEGG R01227; MetaNetX MNXR100381

15. Thymidylate 5'-phosphohydrolase (rxn01145_c0), EC 3.1.3.5
   H2O + dTMP -> Phosphate + Thymidine  (cytosol)
   Genes: CP102285_1_2790
   KEGG R01569; MetaNetX MNXR102035

16. 2'-Deoxycytidine 5'-monophosphate phosphohydrolase (rxn01218_c0), EC 3.1.3.5
   H2O + dCMP -> Phosphate + Deoxycytidine  (cytosol)
   Genes: CP102285_1_2790
   KEGG R01664; MetaNetX MNXR102033

17. 2'-Deoxyguanosine 5'-monophosphate phosphohydrolase (rxn01445_c0), EC 3.1.3.5
   H2O + dGMP -> Phosphate + Deoxyguanosine  (cytosol)
   Genes: CP102285_1_2790
   KEGG R01968; MetaNetX MNXR102038

18. 2'-Deoxyadenosine 5'-monophosphate phosphohydrolase (rxn01507_c0), EC 3.1.3.5
   H2O + dAMP -> Phosphate + Deoxyadenosine  (cytosol)
   Genes: CP102285_1_2790
   KEGG R02088; MetaNetX MNXR102036

19. Deoxyadenosine aminohydrolase (rxn01858_c0), EC 3.5.4.4
   H2O + H+ + Deoxyadenosine -> NH3 + Deoxyinosine  (cytosol)
   Genes: CP102285_1_2020
   KEGG R02556; MetaNetX MNXR97076

20. 2'-Deoxyuridine 5'-monophosphate phosphohydrolase (rxn01521_c0), EC 3.1.3.5
   H2O + dUMP -> Phosphate + Deoxyuridine  (cytosol)
   Genes: CP102285_1_2790
   KEGG R02102; MetaNetX MNXR102028

21. Nicotinamide ribonucleotide phosphohydrolase (rxn01670_c0), EC 3.1.3.5
   H2O + Nicotinamide ribonucleotide -> Phosphate + N-Ribosylnicotinamide  (cytosol)
   Genes: CP102285_1_2790
   KEGG R02323; MetaNetX MNXR101970

22. N-Ribosylnicotinamide:orthophosphate ribosyltransferase (rxn01646_c0), EC 2.4.2.1
   Phosphate + N-Ribosylnicotinamide -> H+ + Ribose 1-phosphate + Nicotinamide  (cytosol)
   Genes: CP102285_1_1739 or CP102285_1_2020
   KEGG R02294; MetaNetX MNXR103048

23. Xanthosine 5'-phosphate phosphohydrolase (rxn01961_c0), EC 3.1.3.5
   H2O + XMP -> Phosphate + Xanthosine  (cytosol)
   Genes: CP102285_1_2790
   KEGG R02719; MetaNetX MNXR102029

24. Xanthosine:orthophosphate ribosyltransferase (rxn01649_c0), EC 2.4.2.1
   Phosphate + Xanthosine -> Ribose 1-phosphate + XAN  (cytosol)
   Genes: CP102285_1_1739 or CP102285_1_2020
   KEGG R02297; MetaNetX MNXR103349

25. Nicotinate D-ribonucleotide phosphohydrolase (rxn02400_c0), EC 3.1.3.5
   H2O + Nicotinate ribonucleotide -> Phosphate + Nicotinate D-ribonucleoside  (cytosol)
   Genes: CP102285_1_2790
   KEGG R03346; MetaNetX MNXR102027

26. Nicotinate D-ribonucleoside:orthophosphate ribosyltransferase (rxn01647_c0), EC 2.4.2.1
   Phosphate + Nicotinate D-ribonucleoside -> H+ + Ribose 1-phosphate + Niacin  (cytosol)
   Genes: CP102285_1_1739 or CP102285_1_2020
   KEGG R02295; MetaNetX MNXR102011

27. 5'-ribonucleotide phosphohydrolase (rxn05050_c0), EC 3.1.3.5
   H2O + 5'-Ribonucleotide -> Phosphate + H+ + Ribonucleoside  (cytosol)
   Genes: CP102285_1_2790
   KEGG R07297; MetaNetX MNXR110972

28. 5'-nucleotidase (dIMP) (rxn09010_c0), EC 3.1.3.5
   H2O + dIMP -> Phosphate + Deoxyinosine  (cytosol)
   Genes: CP102285_1_2790